Metabolic pathways - Paenibacillus sp. FA6
KEGG pathway pafa01100
Organism: Paenibacillus sp. FA6 (Prokaryotes > Bacteria > Bacilli > Paenibacillus)
Projected from a reference pathway through KEGG orthologs, so not all of it need apply to this organism.
Only part of this genome's gene assignments is listed here.
Class: Pathway map

[Formaldehyde assimilation, ribulose monophosphate pathway (module M00345, complete in this genome)]
(1) D-Ribulose 5-phosphate + Formaldehyde <=> D-arabino-Hex-3-ulose 6-phosphate (R05338, EC 4.1.2.43). Catalysed by 3-hexulose-6-phosphate synthase: hxlA (ACP8HI_04955).
(2) D-arabino-Hex-3-ulose 6-phosphate <=> D-Fructose 6-phosphate. Reaction R05339.
(3) D-Fructose 6-phosphate <=> D-Fructose 1,6-bisphosphate. ATP + D-Fructose 6-phosphate <=> ADP + D-Fructose 1,6-bisphosphate (R00756, EC 2.7.1.11). Catalysed by 6-phosphofructokinase 1: pfkA (ACP8HI_03535).
(4) D-Fructose 1,6-bisphosphate <=> D-Glyceraldehyde 3-phosphate. Reaction R01068.

[UDP-GlcNAc biosynthesis, prokaryotes, Fru-6P => UDP-GlcNAc (module M00909, complete in this genome)]
(1) D-Fructose 6-phosphate <=> D-Glucosamine 6-phosphate. Reaction R00768.
(2) D-Glucosamine 6-phosphate <=> alpha-D-Glucosamine 1-phosphate. Reaction R02060.
(3) alpha-D-Glucosamine 1-phosphate <=> N-Acetyl-alpha-D-glucosamine 1-phosphate. Acetyl-CoA + alpha-D-Glucosamine 1-phosphate <=> CoA + N-Acetyl-alpha-D-glucosamine 1-phosphate (R05332, EC 2.3.1.157). Catalysed by bifunctional UDP-N-acetylglucosamine pyrophosphorylase / glucosamine-1-phosphate N-acetyltransferase: glmU (ACP8HI_22280).
(4) N-Acetyl-alpha-D-glucosamine 1-phosphate <=> UDP-N-acetyl-alpha-D-glucosamine. UTP + N-Acetyl-alpha-D-glucosamine 1-phosphate <=> Diphosphate + UDP-N-acetyl-alpha-D-glucosamine (R00416, EC 2.7.7.23). Catalysed by bifunctional UDP-N-acetylglucosamine pyrophosphorylase / glucosamine-1-phosphate N-acetyltransferase: glmU.

[Pentose phosphate pathway, oxidative phase, glucose-6P => ribulose-5P (module M00006, partly present)]
(1) beta-D-Glucose 6-phosphate <=> D-Glucono-1,5-lactone 6-phosphate. Reaction R02736 or R10907.
(2) D-Glucono-1,5-lactone 6-phosphate <=> 6-Phospho-D-gluconate. Reaction R02035.
(3) 6-Phospho-D-gluconate <=> D-Ribulose 5-phosphate. 6-Phospho-D-gluconate + NADP+ <=> D-Ribulose 5-phosphate + CO2 + NADPH + H+ (R01528, EC 1.1.1.44). Catalysed by 6-phosphogluconate dehydrogenase: gndA (ACP8HI_13395), gndA (ACP8HI_19240). Alternatively: 6-Phospho-D-gluconate + NAD+ <=> D-Ribulose 5-phosphate + CO2 + NADH + H+ (R10221, EC 1.1.1.343). Catalysed by 6-phosphogluconate dehydrogenase: gndA.

[Further reactions]
Acetyl-CoA <=> Malonyl-CoA. ATP + Acetyl-CoA + HCO3- <=> ADP + Orthophosphate + Malonyl-CoA (R00742, EC 6.4.1.2). Catalysed by acetyl-CoA carboxylase, biotin carboxylase subunit: accC (ACP8HI_12605).
Succinate <=> Fumarate. Quinone + Succinate <=> Hydroquinone + Fumarate (R02164, EC 1.3.5.1). Catalysed by succinate dehydrogenase iron-sulfur subunit: sdhB (ACP8HI_15925).
Fumarate <=> (S)-Malate. (S)-Malate <=> Fumarate + H2O (R01082, EC 4.2.1.2). Catalysed by fumarate hydratase, class II: fumC (ACP8HI_24480).
Succinate <=> Succinyl-CoA. ATP + Succinate + CoA <=> ADP + Orthophosphate + Succinyl-CoA (R00405, EC 6.2.1.5). Catalysed by succinyl-CoA synthetase alpha subunit: sucD (ACP8HI_05515); succinyl-CoA synthetase beta subunit: sucC (ACP8HI_05510).
2-Oxoglutarate <=> Isocitrate. Isocitrate + NADP+ <=> 2-Oxoglutarate + CO2 + NADPH + H+ (R00267, EC 1.1.1.42). Catalysed by isocitrate dehydrogenase: icd (ACP8HI_02785).
Isocitrate <=> Oxalosuccinate. Isocitrate + NADP+ <=> Oxalosuccinate + NADPH + H+ (R01899, EC 1.1.1.42). Catalysed by isocitrate dehydrogenase: icd.
Oxalosuccinate <=> 2-Oxoglutarate. Oxalosuccinate <=> 2-Oxoglutarate + CO2 (R00268, EC 1.1.1.42). Catalysed by isocitrate dehydrogenase: icd.
3-Phospho-D-glyceroyl phosphate <=> D-Glyceraldehyde 3-phosphate. D-Glyceraldehyde 3-phosphate + Orthophosphate + NAD+ <=> 3-Phospho-D-glyceroyl phosphate + NADH + H+ (R01061, EC 1.2.1.12). Catalysed by glyceraldehyde 3-phosphate dehydrogenase (phosphorylating): gap (ACP8HI_21570).
D-Glyceraldehyde 3-phosphate <=> Glycerone phosphate (R01015, EC 5.3.1.1). Catalysed by triosephosphate isomerase (TIM): tpiA (ACP8HI_21560).
L-Methionine <=> S-Adenosyl-L-methionine. Orthophosphate + Diphosphate + S-Adenosyl-L-methionine <=> ATP + L-Methionine + H2O (R00177, EC 2.5.1.6). Catalysed by S-adenosylmethionine synthetase: metK (ACP8HI_25150).
5'-Phosphoribosyl-N-formylglycinamide <=> 2-(Formamido)-N1-(5'-phosphoribosyl)acetamidine. ATP + 5'-Phosphoribosyl-N-formylglycinamide + L-Glutamine + H2O <=> ADP + Orthophosphate + 2-(Formamido)-N1-(5'-phosphoribosyl)acetamidine + L-Glutamate (R04463, EC 6.3.5.3). Catalysed by phosphoribosylformylglycinamidine synthase subunit PurL: purL (ACP8HI_00550).
2-(Formamido)-N1-(5'-phosphoribosyl)acetamidine <=> Aminoimidazole ribotide. ATP + 2-(Formamido)-N1-(5'-phosphoribosyl)acetamidine <=> ADP + Orthophosphate + Aminoimidazole ribotide (R04208, EC 6.3.3.1). Catalysed by phosphoribosylformylglycinamidine cyclo-ligase: purM (ACP8HI_00560).
1-(5'-Phosphoribosyl)-5-amino-4-(N-succinocarboxamide)-imidazole <=> 1-(5'-Phosphoribosyl)-5-amino-4-imidazolecarboxamide. 1-(5'-Phosphoribosyl)-5-amino-4-(N-succinocarboxamide)-imidazole <=> Fumarate + 1-(5'-Phosphoribosyl)-5-amino-4-imidazolecarboxamide (R04559, EC 4.3.2.2). Catalysed by adenylosuccinate lyase: purB (ACP8HI_00530).
Phosphoenolpyruvate <=> Pyruvate. ATP + Pyruvate <=> ADP + Phosphoenolpyruvate (R00200, EC 2.7.1.40). Catalysed by pyruvate kinase: pyk (ACP8HI_02770).
L-Glutamate <=> L-Glutamyl-tRNA(Glu). tRNA(Glu) + L-Glutamate + ATP <=> L-Glutamyl-tRNA(Glu) + Diphosphate + AMP (R05578, EC 6.1.1.24). Catalysed by nondiscriminating glutamyl-tRNA synthetase: gltX (ACP8HI_25790).
L-Glutamyl-tRNA(Glu) <=> (S)-4-Amino-5-oxopentanoate. L-Glutamyl-tRNA(Glu) + NADPH + H+ <=> (S)-4-Amino-5-oxopentanoate + tRNA(Glu) + NADP+ (R04109, EC 1.2.1.70). Catalysed by glutamyl-tRNA reductase: hemA (ACP8HI_15625).
(2S,4S)-4-Hydroxy-2,3,4,5-tetrahydrodipicolinate <=> 2,3,4,5-Tetrahydrodipicolinate. 2,3,4,5-Tetrahydrodipicolinate + NAD+ + H2O <=> (2S,4S)-4-Hydroxy-2,3,4,5-tetrahydrodipicolinate + NADH + H+ (R04198, EC 1.17.1.8). Catalysed by 4-hydroxy-tetrahydrodipicolinate reductase: dapB (ACP8HI_11680).
(2S,4S)-4-Hydroxy-2,3,4,5-tetrahydrodipicolinate <=> 2,3,4,5-Tetrahydrodipicolinate. 2,3,4,5-Tetrahydrodipicolinate + NADP+ + H2O <=> (2S,4S)-4-Hydroxy-2,3,4,5-tetrahydrodipicolinate + NADPH + H+ (R04199, EC 1.17.1.8). Catalysed by 4-hydroxy-tetrahydrodipicolinate reductase: dapB.
2-C-Methyl-D-erythritol 2,4-cyclodiphosphate <=> 1-Hydroxy-2-methyl-2-butenyl 4-diphosphate. 2-C-Methyl-D-erythritol 2,4-cyclodiphosphate + 2 Reduced ferredoxin <=> 1-Hydroxy-2-methyl-2-butenyl 4-diphosphate + H2O + 2 Oxidized ferredoxin (R08689, EC 1.17.7.1). Catalysed by (E)-4-hydroxy-3-methylbut-2-enyl-diphosphate synthase: ispG (ACP8HI_15650).
2-C-Methyl-D-erythritol 2,4-cyclodiphosphate <=> 1-Hydroxy-2-methyl-2-butenyl 4-diphosphate. 1-Hydroxy-2-methyl-2-butenyl 4-diphosphate + H2O + Oxidized flavodoxin <=> 2-C-Methyl-D-erythritol 2,4-cyclodiphosphate + Reduced flavodoxin (R10859, EC 1.17.7.3). Catalysed by (E)-4-hydroxy-3-methylbut-2-enyl-diphosphate synthase: ispG.
N-(L-Arginino)succinate <=> L-Arginine + Fumarate. N-(L-Arginino)succinate <=> Fumarate + L-Arginine (R01086, EC 4.3.2.1). Catalysed by argininosuccinate lyase: argH (ACP8HI_25385).
Anthraniloyl-CoA <=> 2-Methylquinolin-4-ol. Anthraniloyl-CoA + 2 Malonyl-CoA <=> 2-Methylquinolin-4-ol + 3 CO2 + 3 CoA (R12049, EC 2.3.1.-). Catalysed by acyl carrier protein: acpP (ACP8HI_05405).
7-Carboxy-7-carbaguanine <=> 7-Cyano-7-carbaguanine. 2 ATP + Ammonia + 7-Carboxy-7-carbaguanine <=> 2 AMP + 2 Diphosphate + 7-Cyano-7-carbaguanine (R09978, EC 6.3.4.20). Catalysed by 7-cyano-7-deazaguanine synthase: queC (ACP8HI_16130).
7-Cyano-7-carbaguanine <=> 7-Aminomethyl-7-carbaguanine. 7-Aminomethyl-7-carbaguanine + 2 NADP+ <=> 7-Cyano-7-carbaguanine + 2 NADPH + 2 H+ (R07605, EC 1.7.1.13). Catalysed by 7-cyano-7-deazaguanine reductase: queF (ACP8HI_16145).
2-Dehydro-3-deoxy-D-arabino-heptonate 7-phosphate <=> 3-Dehydroquinate. 2-Dehydro-3-deoxy-D-arabino-heptonate 7-phosphate <=> 3-Dehydroquinate + Orthophosphate (R03083, EC 4.2.3.4). Catalysed by 3-dehydroquinate synthase: aroB (ACP8HI_11825).
Acetyl phosphate <=> Acetyl-CoA. Acetyl-CoA + Orthophosphate <=> CoA + Acetyl phosphate (R00230, EC 2.3.1.8). Catalysed by putative phosphotransacetylase: pduL (ACP8HI_05980).
Acetate <=> Acetyl-CoA. ATP + Acetate + CoA <=> AMP + Diphosphate + Acetyl-CoA (R00235, EC 6.2.1.1). Catalysed by acetyl-CoA synthetase: acsA (ACP8HI_13335).
L-Glutamine <=> Carbamoyl phosphate. 2 ATP + L-Glutamine + HCO3- + H2O <=> 2 ADP + Orthophosphate + L-Glutamate + Carbamoyl phosphate (R00575, EC 6.3.5.5). Catalysed by carbamoyl-phosphate synthase large subunit: carB (ACP8HI_13740).
Orotate + 5-Phospho-alpha-D-ribose 1-diphosphate <=> Orotidine 5'-phosphate. Orotidine 5'-phosphate + Diphosphate <=> Orotate + 5-Phospho-alpha-D-ribose 1-diphosphate (R01870, EC 2.4.2.10). Catalysed by orotate phosphoribosyltransferase: pyrE (ACP8HI_08415), pyrE (ACP8HI_13730).
L-Threonine <=> 2-Oxobutanoate. L-Threonine <=> 2-Oxobutanoate + Ammonia (R00996, EC 4.3.1.19). Catalysed by threonine dehydratase: ilvA (ACP8HI_00590).
dTMP <=> dTDP. ATP + dTMP <=> ADP + dTDP (R02094, EC 2.7.4.9). Catalysed by dTMP kinase: tmk (ACP8HI_22380).
Ammonia <=> L-Glutamine. ATP + L-Glutamate + Ammonia <=> ADP + Orthophosphate + L-Glutamine (R00253, EC 6.3.1.2). Catalysed by glutamine synthetase: glnA (ACP8HI_10120).
Iminoaspartate <=> Quinolinate. Quinolinate + 2 H2O + Orthophosphate <=> Iminoaspartate + Glycerone phosphate (R04292, EC 2.5.1.72). Catalysed by quinolinate synthase: nadA (ACP8HI_22175).
L-Serine <=> Pyruvate. L-Serine <=> Pyruvate + Ammonia (R00220, EC 4.3.1.19). Catalysed by threonine dehydratase: ilvA.
L-Glutamate + L-Cysteine <=> gamma-L-Glutamyl-L-cysteine. ATP + L-Glutamate + L-Cysteine <=> ADP + Orthophosphate + gamma-L-Glutamyl-L-cysteine (R00894, EC 6.3.2.2). Catalysed by glutamate---cysteine ligase / glutathione synthase: gshAB (ACP8HI_08810).
N6-(1,2-Dicarboxyethyl)-AMP <=> AMP. N6-(1,2-Dicarboxyethyl)-AMP <=> Fumarate + AMP (R01083, EC 4.3.2.2). Catalysed by adenylosuccinate lyase: purB.
Xanthosine 5'-phosphate <=> GMP. ATP + Xanthosine 5'-phosphate + Ammonia <=> AMP + Diphosphate + GMP (R01230, EC 6.3.5.2). Catalysed by GMP synthase (glutamine-hydrolysing): guaA (ACP8HI_00385).
Xanthosine 5'-phosphate <=> GMP. ATP + Xanthosine 5'-phosphate + L-Glutamine + H2O <=> AMP + Diphosphate + GMP + L-Glutamate (R01231, EC 6.3.5.2). Catalysed by GMP synthase (glutamine-hydrolysing): guaA.
UMP <=> UDP. ATP + UMP <=> ADP + UDP (R00158, EC 2.7.4.22). Catalysed by uridylate kinase: pyrH (ACP8HI_05740).
D-erythro-3-Methylmalate <=> 2-Oxobutanoate. 2-Oxobutanoate + CO2 + NADH + H+ <=> D-erythro-3-Methylmalate + NAD+ (R00994, EC 1.1.1.85). Catalysed by 3-isopropylmalate dehydrogenase: leuB (ACP8HI_16625).
(2R,3S)-3-Isopropylmalate <=> (2S)-2-Isopropyl-3-oxosuccinate. (2R,3S)-3-Isopropylmalate + NAD+ <=> (2S)-2-Isopropyl-3-oxosuccinate + NADH + H+ (R04426, EC 1.1.1.85). Catalysed by 3-isopropylmalate dehydrogenase: leuB.
O-Acetyl-L-serine + Hydrogen sulfide <=> L-Cysteine. O-Acetyl-L-serine + Hydrogen sulfide <=> L-Cysteine + Acetate (R00897, EC 2.5.1.47). Catalysed by cysteine synthase: cysK (ACP8HI_22145).
gamma-L-Glutamyl-L-cysteine <=> Glutathione. ATP + gamma-L-Glutamyl-L-cysteine + Glycine <=> ADP + Orthophosphate + Glutathione (R00497, EC 6.3.2.3). Catalysed by glutamate---cysteine ligase / glutathione synthase: gshAB.
D-Ribose 5-phosphate + D-Glyceraldehyde 3-phosphate + L-Glutamine <=> Pyridoxal phosphate. D-Ribose 5-phosphate + D-Glyceraldehyde 3-phosphate + L-Glutamine <=> Pyridoxal phosphate + L-Glutamate + 3 H2O + Orthophosphate (R10089, EC 4.3.3.6). Catalysed by pyridoxal 5'-phosphate synthase pdxS subunit: pdxS (ACP8HI_22065).
Propanoyl-CoA <=> Propanoyl phosphate. Propanoyl-CoA + Orthophosphate <=> Propanoyl phosphate + CoA (R00921, EC 2.3.1.8). Catalysed by putative phosphotransacetylase: pduL.
L-Glutamate <=> L-Glutamine. L-Glutamine + H2O <=> L-Glutamate + Ammonia (R00256, EC 6.3.5.5). Catalysed by carbamoyl-phosphate synthase large subunit: carB.
Acetate <=> Acetyl adenylate. ATP + Acetate <=> Diphosphate + Acetyl adenylate (R00316, EC 6.2.1.1). Catalysed by acetyl-CoA synthetase: acsA.
Acetyl adenylate <=> Acetyl-CoA. Acetyl adenylate + CoA <=> AMP + Acetyl-CoA (R00236, EC 6.2.1.1). Catalysed by acetyl-CoA synthetase: acsA.
Phosphoenolpyruvate <=> Pyruvate. Nucleoside triphosphate + Pyruvate <=> NDP + Phosphoenolpyruvate (R02320, EC 2.7.1.40). Catalysed by pyruvate kinase: pyk.
Itaconate <=> Itaconyl-CoA. ATP + Itaconate + CoA <=> ADP + Orthophosphate + Itaconyl-CoA (R02404, EC 6.2.1.5). Catalysed by succinyl-CoA synthetase alpha subunit: sucD; succinyl-CoA synthetase beta subunit: sucC.
GDP <=> GTP. GTP + Pyruvate <=> GDP + Phosphoenolpyruvate (R00430, EC 2.7.1.40). Catalysed by pyruvate kinase: pyk.
Guanine <=> GMP. GMP + Diphosphate <=> Guanine + 5-Phospho-alpha-D-ribose 1-diphosphate (R01229, EC 2.4.2.8). Catalysed by hypoxanthine phosphoribosyltransferase: hpt (ACP8HI_22185).
Xanthine <=> Xanthosine 5'-phosphate. Xanthosine 5'-phosphate + Diphosphate <=> Xanthine + 5-Phospho-alpha-D-ribose 1-diphosphate (R02142, EC 2.4.2.8). Catalysed by hypoxanthine phosphoribosyltransferase: hpt.
Tetrahydrofolate <=> 10-Formyltetrahydrofolate. 10-Formyltetrahydrofolate + H2O <=> Formate + Tetrahydrofolate (R00944, EC 3.5.1.10). Catalysed by formyltetrahydrofolate deformylase: purU (ACP8HI_17130).
dATP <=> dADP. dATP + Pyruvate <=> dADP + Phosphoenolpyruvate (R01138, EC 2.7.1.40). Catalysed by pyruvate kinase: pyk.
IMP <=> Hypoxanthine. IMP + Diphosphate <=> Hypoxanthine + 5-Phospho-alpha-D-ribose 1-diphosphate (R01132, EC 2.4.2.8). Catalysed by hypoxanthine phosphoribosyltransferase: hpt.
dUDP <=> dUMP. ATP + dUMP <=> ADP + dUDP (R02098, EC 2.7.4.9). Catalysed by dTMP kinase: tmk.
Links Menaquinol and Menaquinone. 2 Menaquinol + Oxygen + n H+ <=> 2 Menaquinone + 2 H2O + n H+ (R09492, EC 7.1.1.5). Catalysed by cytochrome aa3-600 menaquinol oxidase subunit III: qoxC (ACP8HI_02310).
3-Hydroxyanthranilate <=> Cinnavalininate. 2 3-Hydroxyanthranilate + 4 Oxygen <=> Cinnavalininate + 2 Superoxide + 2 Hydrogen peroxide + 2 H+ (R02670, EC 1.11.1.6). Catalysed by catalase: katA (ACP8HI_01495).
dGDP <=> dGTP. dGTP + Pyruvate <=> dGDP + Phosphoenolpyruvate (R01858, EC 2.7.1.40). Catalysed by pyruvate kinase: pyk.
O-Phospho-L-serine <=> L-Cysteine. O-Phospho-L-serine + Hydrogen sulfide <=> L-Cysteine + Orthophosphate (R07274, EC 2.5.1.47). Catalysed by cysteine synthase: cysK.
Urea <=> HCO3-. Urea + 2 H2O <=> HCO3- + 2 Ammonia (R13420, EC 3.5.1.5). Catalysed by urease subunit alpha: ureC (ACP8HI_07795), ureC (ACP8HI_08635).
Propanoate <=> Propanoyl-CoA. ATP + Propanoate + CoA <=> AMP + Diphosphate + Propanoyl-CoA (R00925, EC 6.2.1.1). Catalysed by acetyl-CoA synthetase: acsA.
D-Tagatose 6-phosphate <=> D-Tagatose 1,6-bisphosphate. D-Tagatose 6-phosphate + ATP <=> D-Tagatose 1,6-bisphosphate + ADP (R03236, EC 2.7.1.11). Catalysed by 6-phosphofructokinase 1: pfkA.
D-Tagatose 6-phosphate <=> D-Tagatose 1,6-bisphosphate. CTP + D-Tagatose 6-phosphate <=> CDP + D-Tagatose 1,6-bisphosphate (R03237, EC 2.7.1.11). Catalysed by 6-phosphofructokinase 1: pfkA.
D-Tagatose 6-phosphate <=> D-Tagatose 1,6-bisphosphate. UTP + D-Tagatose 6-phosphate <=> UDP + D-Tagatose 1,6-bisphosphate (R03238, EC 2.7.1.11). Catalysed by 6-phosphofructokinase 1: pfkA.
D-Tagatose 6-phosphate <=> D-Tagatose 1,6-bisphosphate. ITP + D-Tagatose 6-phosphate <=> IDP + D-Tagatose 1,6-bisphosphate (R03239, EC 2.7.1.11). Catalysed by 6-phosphofructokinase 1: pfkA.
Carbamate <=> Carbamoyl phosphate. ATP + Carbamate <=> ADP + Carbamoyl phosphate (R01395, EC 6.3.5.5). Catalysed by carbamoyl-phosphate synthase large subunit: carB.
Glutaminyl-tRNA <=> L-Glutamyl-tRNA(Gln). Glutaminyl-tRNA + L-Glutamate + Orthophosphate + ADP <=> L-Glutamyl-tRNA(Gln) + L-Glutamine + ATP + H2O (R03905, EC 6.3.5.7). Catalysed by aspartyl-tRNA(Asn)/glutamyl-tRNA(Gln) amidotransferase subunit B: gatB (ACP8HI_26915).
L-Glutamyl-tRNA(Gln) <=> L-Glutamate. ATP + L-Glutamate + tRNA(Gln) <=> AMP + Diphosphate + L-Glutamyl-tRNA(Gln) (R03651, EC 6.1.1.24). Catalysed by nondiscriminating glutamyl-tRNA synthetase: gltX.

[Other genes on the map]
atpA (ACP8HI_25030): F-type H+/Na+-transporting ATPase subunit alpha [K02111; EC 7.1.2.2, 7.2.2.1]
atpD (ACP8HI_25040): F-type H+/Na+-transporting ATPase subunit beta [K02112; EC 7.1.2.2, 7.2.2.1]
qcrB (ACP8HI_11715): quinol---cytochrome c reductase cytochrome b subunit, bacillus type [K03887; EC 7.1.1.8]

[Modules complete in this genome]
Formaldehyde assimilation, ribulose monophosphate pathway (M00345)
Cytochrome bc1 complex respiratory unit (M00151)
Cytochrome aa3-600 menaquinol oxidase (M00416)
Isoleucine biosynthesis, threonine => 2-oxobutanoate => isoleucine (M00570)
F-type ATPase, prokaryotes and chloroplasts (M00157)
UDP-GlcNAc biosynthesis, prokaryotes, Fru-6P => UDP-GlcNAc (M00909)
UDP-MurNAc biosynthesis, Fru-6P => UDP-MurNAc (M00995)
PreQ1 biosynthesis, GTP => 7-Aminomethyl-7-deazaguanine (M00988)
